MetaCyc:dTDP-beta-L-rhamnose biosynthesis in an organism or community that the file does not name
Subsystem of Model Exported from COBRA Toolbox (emilpaulitz/PCM), a genome-scale metabolic model of an organism or community that the file does not name. It holds 4 reactions and 1 gene.

1. Phosphoglucomutase, EC 5.4.2.2
   beta-D-glucose 6-phosphate + 0.0395638 prot_G01274 -> Glucose 1-phosphate  (chloroplast)
   Genes: ATTul_0_5G50380

2. Phosphoglucomutase (reversible), EC 5.4.2.2
   Glucose 1-phosphate + 0.11664 prot_G01274 -> beta-D-glucose 6-phosphate  (chloroplast)
   Genes: ATTul_0_5G50380

3. alpha-D-glucose 1,6-phosphomutase, EC 5.4.2.2
   2 H+, proton + Glucose 1-phosphate + 0.11664 prot_G01274 -> D-Glucose 6-phosphate  (chloroplast)
   Genes: ATTul_0_5G50380

4. alpha-D-glucose 1,6-phosphomutase (reversible), EC 5.4.2.2
   D-Glucose 6-phosphate + 0.0395638 prot_G01274 -> 2 H+, proton + Glucose 1-phosphate  (chloroplast)
   Genes: ATTul_0_5G50380